KBase model GCF_000225325.1: Folate biosynthesis
Organism: Fructilactobacillus sanfranciscensis TMW 1.1304
5 reactions and 1 gene.
The model file names no subsystems; reactions are grouped by the subsystem or pathway that their identifiers have in BiGG, VMH, KEGG or MetaCyc, so a group may be only a fragment of its pathway.

1. Tetrahydrofolate:L-glutamate gamma-ligase (ADP-forming) (rxn00689_c0), EC 6.3.2.17
   ATP + L-Glutamate + Tetrahydrofolate → ADP + Phosphate + H+ + THF-L-glutamate  (cytosol)
   Genes: LSA_RS04560

2. 2-Amino-4-hydroxy-6-(erythro-1,2,3-trihydroxypropyl) dihydropteridine triphosphate phosphohydrolase (alkaline optimum) (rxn03167_c0), EC 3.1.3.1
   3 H2O + 7,8-Dihydroneopterin 3'-triphosphate → 3 Phosphate + 3 H+ + Dihydroneopterin  (cytosol)

3. 2-amino-4-hydroxy-6-(D-erythro-1,2,3-trihydroxypropyl)-7,8-dihydropteridine glycolaldehyde-lyase (rxn02504_c0), EC 4.1.2.25
   Dihydroneopterin → Glycolaldehyde + 6-hydroxymethyl dihydropterin  (cytosol)

4. 2-amino-4-hydroxy-6-hydroxymethyl-7,8-dihydropteridine:4-aminobenzoate 2-amino-4-hydroxydihydropteridine-6-methenyltransferase (rxn02200_c0), EC 2.5.1.15
   ABEE + 6-hydroxymethyl dihydropterin → H2O + Dihydropteroate  (cytosol)

5. 7,8-dihydropteroate:L-glutamate ligase (ADP-forming) (rxn01603_c0), EC 6.3.2.12, 6.3.2.17
   ATP + L-Glutamate + Dihydropteroate → ADP + Phosphate + H+ + Dihydrofolate  (cytosol)
   Genes: LSA_RS04560